Heavy Metal Tolerance in an organism or community that the file does not name
Subsystem of SRR9205933.asm1 (Gibbons-Lab/2021_microbiome_course_data), a genome-scale metabolic model of an organism or community that the file does not name. It holds 4 reactions and 2 genes.
The model file names no subsystems; reactions are grouped by the subsystem or pathway that their identifiers have in BiGG, VMH, KEGG or MetaCyc, so a group may be only a fragment of its pathway.

1. Cadmium  Cd2  transport out via proton antiport  cytosolexternal (CD2t5)
   Cadmium [cytosol] + H+ [periplasm] -> Cadmium [extracellular space] + H+ [cytosol]
   Genes: k141_7_20 and k141_7_21

2. Cadmium  Cd2  transport out via proton antiport  periplasmexternal (CD2t6)
   Cadmium [periplasm] + H+ [periplasm] -> Cadmium [extracellular space] + H+ [cytosol]
   Genes: k141_7_20 and k141_7_21

3. Zinc  Zn2  transport out via proton antiport  cytosolexternal (ZN2t5)
   H+ [periplasm] + Zinc [cytosol] -> H+ [cytosol] + Zinc [extracellular space]
   Genes: k141_7_20 and k141_7_21

4. Zinc  Zn2  transport out via proton antiport  periplasmexternal (ZN2t6)
   H+ [periplasm] + Zinc [periplasm] -> H+ [cytosol] + Zinc [extracellular space]
   Genes: k141_7_20 and k141_7_21

Genes: k141_7_20, k141_7_21